A KEGG organism pathway
Organism: Phaeobacter sp. G2 (Prokaryotes > Bacteria > Alphaproteobacteria > Phaeobacter) (part 5 of 8)
Genes are placed on KEGG's reference pathway by orthology. The organism may not use every step.

[Reaction sequence 73]
6) 2-Amino-3-carboxymuconate semialdehyde <=> Quinolinate. Quinolinate + H2O <=> 2-Amino-3-carboxymuconate semialdehyde (R04293). Non-enzymatic.
7) Quinolinate <=> Nicotinate D-ribonucleotide. Reaction R03348 (nadC), as in step 3 of reaction sequence 23.
8) Nicotinate D-ribonucleotide <=> Deamino-NAD+. Reaction R03005 (N1037_05495), as in step 4 of reaction sequence 23.
9) Deamino-NAD+ <=> NAD+. Reaction R00189 (N1037_05415), as in step 5 of reaction sequence 23.

[Reaction sequence 74 (genes listed for only part of it)]
1) Sulfur-carrier protein <=> Adenylyl-[sulfur-carrier protein]. Reaction R07459. No gene is listed for this step.
2) Adenylyl-[sulfur-carrier protein] <=> Thiocarboxy-[sulfur-carrier protein]. Reaction R07461. No gene is listed for this step.
3) New starting compound: Glycine <=> Iminoglycine. Glycine + Oxygen <=> Iminoglycine + Hydrogen peroxide (R07463, EC 1.4.3.19). Catalysed by glycine oxidase: N1037_07835, N1037_18490.
4) 1-Deoxy-D-xylulose 5-phosphate + Iminoglycine + Thiocarboxy-[sulfur-carrier protein] <=> 2-[(2R,5Z)-2-Carboxy-4-methylthiazol-5(2H)-ylidene]ethyl phosphate. 1-Deoxy-D-xylulose 5-phosphate + Iminoglycine + Thiocarboxy-[sulfur-carrier protein] <=> 2-[(2R,5Z)-2-Carboxy-4-methylthiazol-5(2H)-ylidene]ethyl phosphate + Sulfur-carrier protein + 2 H2O (R10247, EC 2.8.1.10). Catalysed by thiazole synthase: N1037_07825.
5) 2-[(2R,5Z)-2-Carboxy-4-methylthiazol-5(2H)-ylidene]ethyl phosphate <=> 2-(2-Carboxy-4-methylthiazol-5-yl)ethyl phosphate. Reaction R09977. No gene is listed for this step.
6) New starting compound: Aminoimidazole ribotide <=> 4-Amino-2-methyl-5-(phosphooxymethyl)pyrimidine. Aminoimidazole ribotide + S-Adenosyl-L-methionine <=> 4-Amino-2-methyl-5-(phosphooxymethyl)pyrimidine + 5'-Deoxyadenosine + L-Methionine + Formate + CO (R03472, EC 4.1.99.17). Catalysed by phosphomethylpyrimidine synthase: thiC (N1037_07840).
7) 4-Amino-2-methyl-5-(phosphooxymethyl)pyrimidine <=> 4-Amino-5-hydroxymethyl-2-methylpyrimidine diphosphate. ATP + 4-Amino-2-methyl-5-(phosphooxymethyl)pyrimidine <=> ADP + 4-Amino-5-hydroxymethyl-2-methylpyrimidine diphosphate (R04509, EC 2.7.4.7). Catalysed by hydroxymethylpyrimidine/phosphomethylpyrimidine kinase: N1037_07810.
8) 4-Amino-5-hydroxymethyl-2-methylpyrimidine diphosphate + 2-(2-Carboxy-4-methylthiazol-5-yl)ethyl phosphate <=> Thiamin monophosphate. 4-Amino-5-hydroxymethyl-2-methylpyrimidine diphosphate + 2-(2-Carboxy-4-methylthiazol-5-yl)ethyl phosphate <=> Thiamin monophosphate + Diphosphate + CO2 (R10712, EC 2.5.1.3). Catalysed by thiamine-phosphate pyrophosphorylase: N1037_07820, N1037_11535.
9) Thiamin monophosphate <=> Thiamin diphosphate. Reaction R00617. No gene is listed for this step.

[Reaction sequence 75 (genes listed for only part of it)]
1) D-Glucuronate <=> D-Fructuronate. Reaction R01482. No gene is listed for this step.
2) D-Fructuronate <=> D-Mannonate. D-Mannonate + NAD+ <=> D-Fructuronate + NADH + H+ (R02454, EC 1.1.1.57). Catalysed by fructuronate reductase: N1037_21985.
3) D-Mannonate <=> 2-Dehydro-3-deoxy-D-gluconate. D-Mannonate <=> 2-Dehydro-3-deoxy-D-gluconate + H2O (R05606, EC 4.2.1.8). Catalysed by mannonate dehydratase: uxuA (N1037_21980).
4) 2-Dehydro-3-deoxy-D-gluconate <=> 2-Dehydro-3-deoxy-6-phospho-D-gluconate. ATP + 2-Dehydro-3-deoxy-D-gluconate <=> ADP + 2-Dehydro-3-deoxy-6-phospho-D-gluconate (R01541, EC 2.7.1.45). Catalysed by 2-dehydro-3-deoxygluconokinase: N1037_21990.
5) 2-Dehydro-3-deoxy-6-phospho-D-gluconate <=> Pyruvate + D-Glyceraldehyde 3-phosphate. Reaction R05605 (eda), as in step 4 of reaction sequence 30.

[Reaction sequence 76 (genes listed for only part of it)]
1) L-Valine <=> 3-Methyl-2-oxobutanoic acid. Reaction R01214 (N1037_00780, N1037_01245, N1037_04550), as in step 5 of reaction sequence 6.
2) 3-Methyl-2-oxobutanoic acid <=> 2-Dehydropantoate. 5,10-Methylenetetrahydrofolate + 3-Methyl-2-oxobutanoic acid + H2O <=> Tetrahydrofolate + 2-Dehydropantoate (R01226, EC 2.1.2.11). Catalysed by 3-methyl-2-oxobutanoate hydroxymethyltransferase: panB (N1037_01865).
3) 2-Dehydropantoate <=> (R)-Pantoate. (R)-Pantoate + NADP+ <=> 2-Dehydropantoate + NADPH + H+ (R02472, EC 1.1.1.169). Catalysed by 2-dehydropantoate 2-reductase: N1037_16015.
4) New starting compound: L-Aspartate <=> beta-Alanine. Reaction R00489. No gene is listed for this step.
5) (R)-Pantoate + beta-Alanine <=> Pantothenate. ATP + (R)-Pantoate + beta-Alanine <=> AMP + Diphosphate + Pantothenate (R02473, EC 6.3.2.1). Catalysed by pantoate--beta-alanine ligase: panC (N1037_01870).

[Reaction sequence 77 (genes listed for only part of it)]
1) Nitrate <=> Nitrite. Reaction R00798 (N1037_02610), as in step 1 of reaction sequence 43.
2) Nitrite <=> Nitric oxide. Nitric oxide + H2O + Ferricytochrome c <=> Nitrite + Ferrocytochrome c + H+ (R00783, EC 1.7.2.1). Catalysed by nitrite reductase (NO-forming): nirK (N1037_17955). Alternatively: Nitric oxide + H2O + Oxidized azurin <=> Nitrite + Reduced azurin + H+ (R00785, EC 1.7.2.1). Catalysed by nitrite reductase (NO-forming): nirK.
3) Nitric oxide <=> Nitrous oxide. 2 Nitric oxide + 2 Ferrocytochrome c + 2 H+ <=> Nitrous oxide + 2 Ferricytochrome c + H2O (R00294, EC 1.7.2.5). Catalysed by nitric oxide reductase subunit C: N1037_17975; nitric oxide reductase subunit B: N1037_17980.
4) Nitrous oxide <=> Nitrogen. Reaction R02804. No gene is listed for this step.

[Reaction sequence 78 (genes listed for only part of it)]
1) D-Galactonate <=> 2-Dehydro-3-deoxy-D-galactonate. D-Galactonate <=> 2-Dehydro-3-deoxy-D-galactonate + H2O (R03033, EC 4.2.1.6). Catalysed by galactonate dehydratase: N1037_17365.
2) 2-Dehydro-3-deoxy-D-galactonate <=> 2-Dehydro-3-deoxy-6-phospho-D-galactonate. ATP + 2-Dehydro-3-deoxy-D-galactonate <=> ADP + 2-Dehydro-3-deoxy-6-phospho-D-galactonate (R03387, EC 2.7.1.58). Catalysed by 2-dehydro-3-deoxygalactonokinase: N1037_06320.
3) 2-Dehydro-3-deoxy-6-phospho-D-galactonate <=> D-Glyceraldehyde 3-phosphate. Reaction R01064. No gene is listed for this step.
4) D-Glyceraldehyde 3-phosphate <=> 3-Phospho-D-glyceroyl phosphate. Reaction R01061 (gap, N1037_06445), as in step 5 of reaction sequence 12.
5) 3-Phospho-D-glyceroyl phosphate <=> 3-Phospho-D-glycerate. Reaction R01512 (N1037_12910), as in step 4 of reaction sequence 12.

[Reaction sequence 79]
1) Chorismate <=> Prephenate (R01715, EC 5.4.99.5). Catalysed by chorismate mutase: N1037_02420.
2) Prephenate <=> Phenylpyruvate. Prephenate <=> Phenylpyruvate + H2O + CO2 (R01373, EC 4.2.1.51). Catalysed by prephenate dehydratase: N1037_03665.
3) Phenylpyruvate <=> L-Phenylalanine. L-Phenylalanine + 2-Oxoglutarate <=> Phenylpyruvate + L-Glutamate (R00694, EC 2.6.1.1, 2.6.1.9). Catalysed by aspartate aminotransferase: N1037_14375, N1037_22875; aspartate aminotransferase: N1037_16810, N1037_18670; histidinol-phosphate aminotransferase: N1037_15835, hisC.

[Reaction sequence 80 (genes listed for only part of it)]
1) L-Glutamate <=> 4-Aminobutanoate. Reaction R00261. No gene is listed for this step.
2) 4-Aminobutanoate <=> Succinate semialdehyde. 4-Aminobutanoate + Pyruvate <=> Succinate semialdehyde + L-Alanine (R10178, EC 2.6.1.96). Catalysed by 4-aminobutyrate---pyruvate transaminase: N1037_08860.
3) Succinate semialdehyde <=> Succinate. Succinate semialdehyde + NAD+ + H2O <=> Succinate + NADH + H+ (R00713, EC 1.2.1.16). Catalysed by succinate-semialdehyde dehydrogenase / glutarate-semialdehyde dehydrogenase: N1037_18750, N1037_19100, N1037_21175, N1037_21365. Alternatively: Succinate semialdehyde + NADP+ + H2O <=> Succinate + NADPH + H+ (R00714, EC 1.2.1.16, 1.2.1.79). Catalysed by succinate-semialdehyde dehydrogenase / glutarate-semialdehyde dehydrogenase: N1037_18750, N1037_19100, N1037_21175, N1037_21365.

[Reaction sequence 81 (genes listed for only part of it)]
1) L-Methionine <=> S-Adenosyl-L-methionine. Orthophosphate + Diphosphate + S-Adenosyl-L-methionine <=> ATP + L-Methionine + H2O (R00177, EC 2.5.1.6). Catalysed by S-adenosylmethionine synthetase: metK (N1037_17225).
2) S-Adenosyl-L-methionine <=> S-Adenosyl-L-homocysteine. S-Adenosyl-L-methionine + DNA cytosine <=> S-Adenosyl-L-homocysteine + 5-Methylcytosine in DNA (R04858, EC 2.1.1.37). Catalysed by DNA (cytosine-5)-methyltransferase 1: N1037_08880.
3) S-Adenosyl-L-homocysteine <=> L-Homocysteine. S-Adenosyl-L-homocysteine + H2O <=> Adenosine + L-Homocysteine (R00192, EC 3.13.2.1). Catalysed by adenosylhomocysteinase: ahcY (N1037_01020).
4) L-Serine + L-Homocysteine <=> L-Cystathionine. Reaction R01290. No gene is listed for this step.

[Reaction sequence 82 (genes listed for only part of it)]
1) Putrescine <=> gamma-L-Glutamylputrescine. Reaction R07414. No gene is listed for this step.
2) gamma-L-Glutamylputrescine <=> gamma-Glutamyl-gamma-aminobutyraldehyde. gamma-L-Glutamylputrescine + H2O + Oxygen <=> gamma-Glutamyl-gamma-aminobutyraldehyde + Ammonia + Hydrogen peroxide (R07415, EC 1.4.3.-). Catalysed by gamma-glutamylputrescine oxidase: N1037_14250.
3) gamma-Glutamyl-gamma-aminobutyraldehyde <=> 4-(L-gamma-Glutamylamino)butanoate. gamma-Glutamyl-gamma-aminobutyraldehyde + NAD+ + H2O <=> 4-(L-gamma-Glutamylamino)butanoate + NADH + H+ (R07417, EC 1.2.1.99). Catalysed by 4-(gamma-glutamylamino)butanal dehydrogenase: N1037_04660, N1037_19070. Alternatively: gamma-Glutamyl-gamma-aminobutyraldehyde + NADP+ + H2O <=> 4-(L-gamma-Glutamylamino)butanoate + NADPH + H+ (R07418, EC 1.2.1.99). Catalysed by 4-(gamma-glutamylamino)butanal dehydrogenase: N1037_04660, N1037_19070.
4) 4-(L-gamma-Glutamylamino)butanoate <=> 4-Aminobutanoate. Reaction R07419. No gene is listed for this step.

[Reaction sequence 83 (genes listed for only part of it)]
1) D-Ribulose 5-phosphate <=> D-Arabinose 5-phosphate. D-Arabinose 5-phosphate <=> D-Ribulose 5-phosphate (R01530, EC 5.3.1.13). Catalysed by arabinose-5-phosphate isomerase: N1037_00480.
2) D-Arabinose 5-phosphate <=> 3-Deoxy-D-manno-octulosonate 8-phosphate. 3-Deoxy-D-manno-octulosonate 8-phosphate + Orthophosphate <=> Phosphoenolpyruvate + D-Arabinose 5-phosphate + H2O (R03254, EC 2.5.1.55). Catalysed by 2-dehydro-3-deoxyphosphooctonate aldolase (KDO 8-P synthase): kdsA (N1037_16080).
3) 3-Deoxy-D-manno-octulosonate 8-phosphate <=> 3-Deoxy-D-manno-octulosonate. Reaction R03350. No gene is listed for this step.
4) 3-Deoxy-D-manno-octulosonate <=> CMP-3-deoxy-D-manno-octulosonate. CTP + 3-Deoxy-D-manno-octulosonate <=> Diphosphate + CMP-3-deoxy-D-manno-octulosonate (R03351, EC 2.7.7.38). Catalysed by 3-deoxy-manno-octulosonate cytidylyltransferase (CMP-KDO synthetase): N1037_00540.

[Reaction sequence 84 (genes listed for only part of it)]
1) 3,4-Dihydroxyphenylacetate <=> 2-Hydroxy-5-carboxymethylmuconate semialdehyde. 3,4-Dihydroxyphenylacetate + Oxygen <=> 2-Hydroxy-5-carboxymethylmuconate semialdehyde (R03303, EC 1.13.11.15). Catalysed by 3,4-dihydroxyphenylacetate 2,3-dioxygenase: hpaD (N1037_22345).
2) 2-Hydroxy-5-carboxymethylmuconate semialdehyde <=> 5-Carboxymethyl-2-hydroxymuconate. 2-Hydroxy-5-carboxymethylmuconate semialdehyde + NAD+ + H2O <=> 5-Carboxymethyl-2-hydroxymuconate + NADH + H+ (R04418, EC 1.2.1.60). Catalysed by 5-carboxymethyl-2-hydroxymuconic-semialdehyde dehydrogenase: hpaE (N1037_22340).
3) 5-Carboxymethyl-2-hydroxymuconate <=> 5-Carboxy-2-oxohept-3-enedioate (R04379, EC 5.3.3.10). Catalysed by 5-carboxymethyl-2-hydroxymuconate isomerase: N1037_22335.
4) 5-Carboxy-2-oxohept-3-enedioate <=> 2-Hydroxyhepta-2,4-dienedioate. Reaction R04380. No gene is listed for this step.
5) 2-Hydroxyhepta-2,4-dienedioate <=> 2-Oxohept-3-enedioate. Reaction R04134. No gene is listed for this step.

[Reaction sequence 85 (genes listed for only part of it)]
1) Pyruvate <=> (R)-2-Methylmalate. Reaction R07399. No gene is listed for this step.
2) (R)-2-Methylmalate <=> 2-Methylmaleate. (R)-2-Methylmalate <=> 2-Methylmaleate + H2O (R03896, EC 4.2.1.35). Catalysed by 3-isopropylmalate/(R)-2-methylmalate dehydratase large subunit: leuC; 3-isopropylmalate/(R)-2-methylmalate dehydratase small subunit: leuD.
3) 2-Methylmaleate <=> D-erythro-3-Methylmalate. 2-Methylmaleate + H2O <=> D-erythro-3-Methylmalate (R03898, EC 4.2.1.35). Catalysed by 3-isopropylmalate/(R)-2-methylmalate dehydratase large subunit: leuC; 3-isopropylmalate/(R)-2-methylmalate dehydratase small subunit: leuD.
4) D-erythro-3-Methylmalate <=> 2-Oxobutanoate. 2-Oxobutanoate + CO2 + NADH + H+ <=> D-erythro-3-Methylmalate + NAD+ (R00994, EC 1.1.1.85). Catalysed by 3-isopropylmalate dehydrogenase: leuB.

[Reaction sequence 86 (genes listed for only part of it)]
1) Hydroxyproline <=> cis-4-Hydroxy-D-proline (R03296, EC 5.1.1.8). Catalysed by 4-hydroxyproline epimerase: N1037_06220.
2) cis-4-Hydroxy-D-proline <=> 1-Pyrroline-4-hydroxy-2-carboxylate. Reaction R11428. No gene is listed for this step.
3) 1-Pyrroline-4-hydroxy-2-carboxylate <=> 2,5-Dioxopentanoate. 1-Pyrroline-4-hydroxy-2-carboxylate + H2O <=> 2,5-Dioxopentanoate + Ammonia (R02280, EC 3.5.4.22). Catalysed by 1-pyrroline-4-hydroxy-2-carboxylate deaminase: N1037_06215.
4) 2,5-Dioxopentanoate <=> 2-Oxoglutarate. 2,5-Dioxopentanoate + NADP+ + H2O <=> 2-Oxoglutarate + NADPH + H+ (R00264, EC 1.2.1.26, 1.2.1.3). Catalysed by aldehyde dehydrogenase (NAD+): N1037_01830, N1037_19110, N1037_19500, N1037_19630, N1037_19965; 2,5-dioxopentanoate dehydrogenase: N1037_18935.

[Reaction sequence 87 (genes listed for only part of it)]
1) 5-(2-Hydroxyethyl)-4-methylthiazole <=> 4-Methyl-5-(2-phosphooxyethyl)thiazole. Reaction R04448. No gene is listed for this step.
2) New starting compound: 4-Amino-5-hydroxymethyl-2-methylpyrimidine <=> 4-Amino-2-methyl-5-(phosphooxymethyl)pyrimidine. ATP + 4-Amino-5-hydroxymethyl-2-methylpyrimidine <=> ADP + 4-Amino-2-methyl-5-(phosphooxymethyl)pyrimidine (R03471, EC 2.7.1.49). Catalysed by hydroxymethylpyrimidine/phosphomethylpyrimidine kinase: N1037_07810.
3) 4-Amino-2-methyl-5-(phosphooxymethyl)pyrimidine <=> 4-Amino-5-hydroxymethyl-2-methylpyrimidine diphosphate. Reaction R04509 (N1037_07810), as in step 7 of reaction sequence 74.
4) 4-Amino-5-hydroxymethyl-2-methylpyrimidine diphosphate + 4-Methyl-5-(2-phosphooxyethyl)thiazole <=> Thiamin monophosphate. 4-Amino-5-hydroxymethyl-2-methylpyrimidine diphosphate + 4-Methyl-5-(2-phosphooxyethyl)thiazole <=> Diphosphate + Thiamin monophosphate (R03223, EC 2.5.1.3). Catalysed by thiamine-phosphate pyrophosphorylase: N1037_07820, N1037_11535.

[Reaction sequence 88 (genes listed for only part of it)]
1) 1,6-Anhydro-N-acetyl-beta-muramate <=> N-Acetylmuramic acid 6-phosphate. ATP + 1,6-Anhydro-N-acetyl-beta-muramate + H2O <=> ADP + N-Acetylmuramic acid 6-phosphate (R12755, EC 2.7.1.170). Catalysed by anhydro-N-acetylmuramic acid kinase: N1037_13820.
2) N-Acetylmuramic acid 6-phosphate <=> N-Acetylmuramate. Reaction R11785. No gene is listed for this step.
3) N-Acetylmuramate <=> N-Acetylmuramic acid alpha-1-phosphate. N-Acetylmuramate + ATP <=> N-Acetylmuramic acid alpha-1-phosphate + ADP (R11024, EC 2.7.1.221). Catalysed by N-acetylmuramate 1-kinase: N1037_00980.
4) N-Acetylmuramic acid alpha-1-phosphate <=> UDP-N-acetylmuramate. N-Acetylmuramic acid alpha-1-phosphate + UTP <=> UDP-N-acetylmuramate + Diphosphate (R11025, EC 2.7.7.99). Catalysed by N-acetyl-alpha-D-muramate 1-phosphate uridylyltransferase: N1037_00975.

[Reaction sequence 89 (genes listed for only part of it)]
1) L-Arginine <=> Agmatine. Reaction R00566. No gene is listed for this step.
2) Agmatine <=> Putrescine. Agmatine + H2O <=> Putrescine + Urea (R01157, EC 3.5.3.11). Catalysed by agmatinase: speB (N1037_13585), speB (N1037_13760).
3) New starting compound: S-Adenosyl-L-methionine <=> S-Adenosylmethioninamine. Reaction R00178. No gene is listed for this step.
4) S-Adenosylmethioninamine + Putrescine <=> Spermidine. S-Adenosylmethioninamine + Putrescine <=> 5'-Methylthioadenosine + Spermidine (R01920, EC 2.5.1.16). Catalysed by spermidine synthase: N1037_17585.

[Reaction sequence 90 (genes listed for only part of it)]
1) D-Glucose 1-phosphate <=> CDP-glucose. CTP + D-Glucose 1-phosphate <=> Diphosphate + CDP-glucose (R00956, EC 2.7.7.33). Catalysed by glucose-1-phosphate cytidylyltransferase: rfbF (N1037_18870).
2) CDP-glucose <=> CDP-4-dehydro-6-deoxy-D-glucose. CDP-glucose <=> CDP-4-dehydro-6-deoxy-D-glucose + H2O (R02426, EC 4.2.1.45). Catalysed by CDP-glucose 4,6-dehydratase: rfbG (N1037_18875).
3) CDP-4-dehydro-6-deoxy-D-glucose <=> CDP-4-dehydro-3,6-dideoxy-D-glucose. Reaction R03391 or R03392. No gene is listed for this step.
4) CDP-4-dehydro-3,6-dideoxy-D-glucose <=> CDP-abequose. Reaction R08711. No gene is listed for this step.

[Reaction sequence 91 (genes listed for only part of it)]
1) UDP-N-acetyl-alpha-D-glucosamine <=> UDP-N-acetyl-2-amino-2-deoxy-D-glucuronate. UDP-N-acetyl-alpha-D-glucosamine + 2 NAD+ + H2O <=> UDP-N-acetyl-2-amino-2-deoxy-D-glucuronate + 2 NADH + 2 H+ (R00421, EC 1.1.1.136). Catalysed by UDP-N-acetyl-D-glucosamine/UDP-N-acetyl-D-galactosamine dehydrogenase: N1037_22375.
2) UDP-N-acetyl-2-amino-2-deoxy-D-glucuronate <=> UDP-N-acetyl-D-galactosaminuronic acid. Reaction R08706. No gene is listed for this step.
3) From the substrate of step 1: UDP-N-acetyl-alpha-D-glucosamine <=> UDP-N-acetyl-D-galactosamine. Reaction R00418. No gene is listed for this step.
4) UDP-N-acetyl-D-galactosamine <=> UDP-N-acetyl-D-galactosaminuronic acid. UDP-N-acetyl-D-galactosamine + 2 NAD+ + H2O <=> UDP-N-acetyl-D-galactosaminuronic acid + 2 NADH + 2 H+ (R06894, EC 1.1.1.-). Catalysed by UDP-N-acetyl-D-glucosamine/UDP-N-acetyl-D-galactosamine dehydrogenase: N1037_22375.

[Further reactions]
  (25R)-3alpha,7alpha,12alpha-Trihydroxy-5beta-cholestan-26-oyl-CoA <=> (25S)-3alpha,7alpha,12alpha-Trihydroxy-5beta-cholestan-26-oyl-CoA (R08734, EC 5.1.99.4). Catalysed by alpha-methylacyl-CoA racemase: N1037_03850, N1037_20355, N1037_23195.
  (25R)-3alpha,7alpha-Dihydroxy-5beta-cholestanoyl-CoA <=> (25S)-3alpha,7alpha-Dihydroxy-5beta-cholestanoyl-CoA (R08739, EC 5.1.99.4). Catalysed by alpha-methylacyl-CoA racemase: N1037_03850, N1037_20355, N1037_23195.
  3-Oxo-OPC8-CoA <=> OPC6-CoA. OPC6-CoA + Acetyl-CoA <=> CoA + 3-Oxo-OPC8-CoA (R07891, EC 2.3.1.16). Catalysed by acetyl-CoA acyltransferase: N1037_04675.
  3-Oxo-OPC6-CoA <=> OPC4-CoA. OPC4-CoA + Acetyl-CoA <=> CoA + 3-Oxo-OPC6-CoA (R07895, EC 2.3.1.16). Catalysed by acetyl-CoA acyltransferase: N1037_04675.
  3-Oxo-OPC4-CoA <=> (+)-7-Isojasmonic acid CoA. (+)-7-Isojasmonic acid CoA + Acetyl-CoA <=> CoA + 3-Oxo-OPC4-CoA (R07899, EC 2.3.1.16). Catalysed by acetyl-CoA acyltransferase: N1037_04675.
  Pyruvate <=> Oxaloacetate. ATP + Pyruvate + HCO3- <=> ADP + Orthophosphate + Oxaloacetate (R00344, EC 6.4.1.1). Catalysed by pyruvate carboxylase: N1037_08900.
  2-Oxoglutarate <=> L-Glutamate. L-Glutamate + NADP+ + H2O <=> 2-Oxoglutarate + Ammonia + NADPH + H+ (R00248, EC 1.4.1.13, 1.4.1.3). Catalysed by glutamate dehydrogenase (NAD(P)+): N1037_08085; glutamate synthase (NADPH) large chain: gltB (N1037_00430); glutamate synthase (NADPH) small chain: N1037_00445.
  5'-Methylthioadenosine <=> S-Methyl-5-thio-D-ribose 1-phosphate. 5'-Methylthioadenosine + Orthophosphate <=> Adenine + S-Methyl-5-thio-D-ribose 1-phosphate (R01402, EC 2.4.2.28). Catalysed by 5'-methylthioadenosine phosphorylase: N1037_06935; purine-nucleoside/S-methyl-5'-thioadenosine phosphorylase / adenosine deaminase: pgeF.
  S-Methyl-5-thio-D-ribose 1-phosphate <=> S-Methyl-5-thio-D-ribulose 1-phosphate (R04420, EC 5.3.1.23). Catalysed by methylthioribose-1-phosphate isomerase: mtnA (N1037_11950).
  Phosphoenolpyruvate <=> Pyruvate. ATP + Pyruvate <=> ADP + Phosphoenolpyruvate (R00200, EC 2.7.1.40). Catalysed by pyruvate kinase: pyk (N1037_03455).
  5-Methylphenazine-1-carboxylate <=> Pyocyanine. 5-Methylphenazine-1-carboxylate + NADH + Oxygen <=> Pyocyanine + NAD+ + CO2 + H2O (R11346, EC 1.14.13.218). Catalysed by 5-methylphenazine-1-carboxylate 1-monooxygenase: N1037_01880.
  5-Oxopentanoate <=> Glutarate. 5-Oxopentanoate + NAD+ + H2O <=> Glutarate + NADH + H+ (R02401, EC 1.2.1.20). Catalysed by succinate-semialdehyde dehydrogenase / glutarate-semialdehyde dehydrogenase: N1037_18750, N1037_19100, N1037_21175, N1037_21365.
  Glutarate <=> Glutaryl-CoA. Glutarate + Succinyl-CoA <=> Glutaryl-CoA + Succinate (R13035, EC 2.8.3.-). Catalysed by glutaryl-CoA transferase: N1037_17580.
  Glutaryl-CoA <=> Crotonoyl-CoA. Glutaryl-CoA + Electron-transferring flavoprotein <=> Crotonoyl-CoA + Reduced electron-transferring flavoprotein + CO2 (R02488, EC 1.3.8.6). Catalysed by glutaryl-CoA dehydrogenase: N1037_12250.
  L-Lysine <=> D-Lysine (R00460, EC 5.1.1.10). Catalysed by amino-acid racemase: alr (N1037_11240).
  L-Pipecolate <=> (S)-2,3,4,5-Tetrahydropyridine-2-carboxylate. (S)-2,3,4,5-Tetrahydropyridine-2-carboxylate <=> L-Pipecolate (R08414). Catalysed by L-pipecolate oxidase: N1037_22895.
  L-2-Aminoadipate 6-semialdehyde <=> L-2-Aminoadipate (R13037). Catalysed by L-aminoadipate-semialdehyde dehydrogenase: N1037_22890.
  N6-(L-1,3-Dicarboxypropyl)-L-lysine <=> L-Lysine. N6-(L-1,3-Dicarboxypropyl)-L-lysine + NAD+ + H2O <=> L-Lysine + 2-Oxoglutarate + NADH + H+ (R00715, EC 1.5.1.7). Catalysed by saccharopine dehydrogenase (NAD+, L-lysine forming): N1037_19420.
  2-Phosphoglycolate <=> Glycolate. 2-Phosphoglycolate + H2O <=> Glycolate + Orthophosphate (R01334, EC 3.1.3.18). Catalysed by phosphoglycolate phosphatase: N1037_09290, N1037_18210, N1037_22050.
  Glycolate + Oxygen <=> Glyoxylate + Hydrogen peroxide (R00475, EC 1.1.3.15). Catalysed by glycolate dehydrogenase FAD-linked subunit: N1037_18785; glycolate dehydrogenase FAD-binding subunit: N1037_18780; glycolate dehydrogenase iron-sulfur subunit: glcF (N1037_18775).
  Glyoxylate + L-Glutamate <=> 2-Oxoglutarate + Glycine. Glycine + 2-Oxoglutarate <=> Glyoxylate + L-Glutamate (R00372, EC 2.6.1.44). Catalysed by alanine-glyoxylate transaminase / serine-glyoxylate transaminase / serine-pyruvate transaminase: N1037_15845.
  Glyoxylate <=> Glycine. L-Alanine + Glyoxylate <=> Pyruvate + Glycine (R00369, EC 2.6.1.44). Catalysed by alanine-glyoxylate transaminase / serine-glyoxylate transaminase / serine-pyruvate transaminase: N1037_15845.
  D-Ribulose 1-phosphate <=> Glycerone phosphate. D-Ribulose 1-phosphate <=> Glycerone phosphate + Glycolaldehyde (R12696, EC 4.1.2.17). Catalysed by L-fuculose-phosphate aldolase: N1037_11945.
  Demethylmenaquinol <=> Menaquinol. Demethylmenaquinol + S-Adenosyl-L-methionine <=> Menaquinol + S-Adenosyl-L-homocysteine (R09736, EC 2.1.1.163). Catalysed by demethylmenaquinone methyltransferase / 2-methoxy-6-polyprenyl-1,4-benzoquinol methylase: ubiE (N1037_00025), N1037_14885.
  4-Hydroxybenzoate + all-trans-Polyprenyl diphosphate <=> 4-Hydroxy-3-polyprenylbenzoate. all-trans-Polyprenyl diphosphate + 4-Hydroxybenzoate <=> 4-Hydroxy-3-polyprenylbenzoate + Diphosphate (R05000, EC 2.5.1.39). Catalysed by 4-hydroxybenzoate polyprenyltransferase: ubiA (N1037_03965).
  2-Polyprenyl-6-methoxyphenol <=> 2-Methoxy-6-all-trans-polyprenyl-1,4-benzoquinol. 2-Polyprenyl-6-methoxyphenol + Oxygen <=> 2-Methoxy-6-all-trans-polyprenyl-1,4-benzoquinol + H2O (R12658, EC 1.14.13.-). Catalysed by 2-octaprenyl-6-methoxyphenol hydroxylase: N1037_01525, N1037_07050.
  2-Methoxy-6-all-trans-polyprenyl-1,4-benzoquinol <=> 5-Methoxy-2-methyl-3-(all-trans-polyprenyl)benzene-1,4-diol. S-Adenosyl-L-methionine + 2-Methoxy-6-all-trans-polyprenyl-1,4-benzoquinol <=> S-Adenosyl-L-homocysteine + 5-Methoxy-2-methyl-3-(all-trans-polyprenyl)benzene-1,4-diol (R09737, EC 2.1.1.201). Catalysed by demethylmenaquinone methyltransferase / 2-methoxy-6-polyprenyl-1,4-benzoquinol methylase: ubiE, N1037_14885.
  D-Xylulose <=> D-Xylulose 5-phosphate. ATP + D-Xylulose <=> ADP + D-Xylulose 5-phosphate (R01639, EC 2.7.1.17). Catalysed by xylulokinase: xylB (N1037_09825).
  trans-Cinnamate <=> cis-3-(3-Carboxyethenyl)-3,5-cyclohexadiene-1,2-diol. trans-Cinnamate + Oxygen + NADH + H+ <=> cis-3-(3-Carboxyethenyl)-3,5-cyclohexadiene-1,2-diol + NAD+ (R06783, EC 1.14.12.19). Catalysed by 3-phenylpropionate/trans-cinnamate dioxygenase ferredoxin reductase component: N1037_18605.
  trans-3-Hydroxycinnamate <=> trans-2,3-Dihydroxycinnamate. trans-3-Hydroxycinnamate + Oxygen + NADH + H+ <=> trans-2,3-Dihydroxycinnamate + H2O + NAD+ (R06787, EC 1.14.13.127). Catalysed by 3-(3-hydroxy-phenyl)propionate hydroxylase: N1037_02345.
  Coproporphyrin III <=> Fe-coproporphyrin III. Fe-coproporphyrin III + 2 H+ <=> Coproporphyrin III + Fe2+ (R11329, EC 4.99.1.9). Catalysed by protoporphyrin/coproporphyrin ferrochelatase: hemH.
  (Z)-But-2-ene-1,2,3-tricarboxylate <=> (2S,3R)-3-Hydroxybutane-1,2,3-tricarboxylate. (2S,3R)-3-Hydroxybutane-1,2,3-tricarboxylate <=> (Z)-But-2-ene-1,2,3-tricarboxylate + H2O (R04425, EC 4.2.1.99). Catalysed by aconitate hydratase 2 / 2-methylisocitrate dehydratase: N1037_09965; aconitate hydratase A / 2-methylisocitrate dehydratase: acnA.
  Oxaloacetate <=> L-Aspartate. L-Aspartate + 2-Oxoglutarate <=> Oxaloacetate + L-Glutamate (R00355, EC 2.6.1.1). Catalysed by aspartate aminotransferase: N1037_14375, N1037_22875; aspartate aminotransferase: N1037_16810, N1037_18670.
  Glycine <=> 5-Aminolevulinate. Succinyl-CoA + Glycine <=> 5-Aminolevulinate + CoA + CO2 (R00830, EC 2.3.1.37). Catalysed by 5-aminolevulinate synthase: hemA (N1037_15540).
  Sirohydrochlorin <=> Siroheme. Siroheme + 2 H+ <=> Fe2+ + Sirohydrochlorin (R02864, EC 4.99.1.4). Catalysed by uroporphyrin-III C-methyltransferase / precorrin-2 dehydrogenase / sirohydrochlorin ferrochelatase: cobA.
  N-Acetyl-L-citrulline <=> L-Citrulline. N-Acetyl-L-citrulline + H2O <=> Acetate + L-Citrulline (R09107, EC 3.5.1.16). Catalysed by acetylornithine deacetylase: argE.
  Anthraniloyl-CoA <=> 2-Methylquinolin-4-ol. Anthraniloyl-CoA + 2 Malonyl-CoA <=> 2-Methylquinolin-4-ol + 3 CO2 + 3 CoA (R12049, EC 2.3.1.-). Catalysed by acyl carrier protein: N1037_12370, N1037_13050, N1037_14905.
  Indoleglycerol phosphate <=> Indole. Indoleglycerol phosphate <=> Indole + D-Glyceraldehyde 3-phosphate (R02340, EC 4.2.1.20). Catalysed by tryptophan synthase alpha chain: trpA; tryptophan synthase beta chain: trpB.
  Acetate <=> Acetyl phosphate. ATP + Acetate <=> ADP + Acetyl phosphate (R00315, EC 2.7.2.1). Catalysed by acetate kinase: N1037_18445.
  Acetate <=> Acetyl-CoA. ATP + Acetate + CoA <=> AMP + Diphosphate + Acetyl-CoA (R00235, EC 6.2.1.1). Catalysed by acetyl-CoA synthetase: N1037_09320, acs (N1037_10630), N1037_18065, N1037_20190.
  5,10-Methylenetetrahydrofolate <=> 5-Methyltetrahydrofolate. 5-Methyltetrahydrofolate + NAD+ <=> 5,10-Methylenetetrahydrofolate + NADH + H+ (R07168, EC 1.5.1.54). Catalysed by methylenetetrahydrofolate reductase (NADH): N1037_12010, metF (N1037_14160).
  Thiamin monophosphate <=> Thiamine. Thiamin monophosphate + H2O <=> Thiamine + Orthophosphate (R02135, EC 3.1.3.100). Catalysed by ribosome biogenesis GTPase / thiamine phosphate phosphatase: rsgA (N1037_02060).
  Thiamine <=> Thiamin diphosphate. ATP + Thiamine <=> AMP + Thiamin diphosphate (R00619, EC 2.7.6.2). Catalysed by thiamine pyrophosphokinase: N1037_15765.
  L-Tryptophan <=> Tryptamine. L-Tryptophan <=> Tryptamine + CO2 (R00685, EC 4.1.1.105, 4.1.1.28). Catalysed by aromatic-L-amino-acid/L-tryptophan decarboxylase: N1037_02260.
  2-trans,6-trans-Farnesal <=> Farnesoic acid. 2-trans,6-trans-Farnesal + NAD+ + H2O <=> Farnesoic acid + NADH + H+ (R08146, EC 1.2.1.3). Catalysed by aldehyde dehydrogenase (NAD+): N1037_01830, N1037_19110, N1037_19500, N1037_19630, N1037_19965.
  (S)-Malate <=> Glyoxylate. (S)-Malate + CoA <=> Acetyl-CoA + H2O + Glyoxylate (R00472, EC 2.3.3.9). Catalysed by malate synthase: N1037_09130.
  5-Hydroxyisourate <=> 5-Hydroxy-2-oxo-4-ureido-2,5-dihydro-1H-imidazole-5-carboxylate. 5-Hydroxyisourate + H2O <=> 5-Hydroxy-2-oxo-4-ureido-2,5-dihydro-1H-imidazole-5-carboxylate (R06601, EC 3.5.2.17). Catalysed by 5-hydroxyisourate hydrolase: uraH (N1037_06425).
  (S)-Allantoin <=> Allantoate. (S)-Allantoin + H2O <=> Allantoate (R02425, EC 3.5.2.5). Catalysed by allantoinase: puuE (N1037_06430).
  Maleic acid <=> Fumarate (R01087, EC 5.2.1.1). Catalysed by maleate isomerase: N1037_02320.
  L-Threonine <=> 2-Oxobutanoate. L-Threonine <=> 2-Oxobutanoate + Ammonia (R00996, EC 4.3.1.19). Catalysed by threonine dehydratase: N1037_00125, ilvA, N1037_17325.
  L-Cystathionine <=> L-Cysteine. L-Cystathionine + H2O <=> L-Cysteine + Ammonia + 2-Oxobutanoate (R01001, EC 4.4.1.1). Catalysed by cystathionine gamma-lyase: N1037_22865.
  L-Serine <=> O-Acetyl-L-serine. L-Serine + Acetyl-CoA <=> O-Acetyl-L-serine + CoA (R00586, EC 2.3.1.30). Catalysed by serine O-acetyltransferase: cysE (N1037_12940).
  L-Tyrosine <=> Tyramine. L-Tyrosine <=> Tyramine + CO2 (R00736, EC 4.1.1.28). Catalysed by aromatic-L-amino-acid/L-tryptophan decarboxylase: N1037_02260.
  Ammonia <=> L-Glutamine. ATP + L-Glutamate + Ammonia <=> ADP + Orthophosphate + L-Glutamine (R00253, EC 6.3.1.2). Catalysed by glutamine synthetase: N1037_04630, N1037_04835, N1037_06470, glnA (N1037_10925), N1037_14235, N1037_14245.
  Very-long-chain acyl-CoA <=> Very-long-chain alpha-carboxyacyl-CoA. ATP + Very-long-chain acyl-CoA + HCO3- <=> ADP + Orthophosphate + Very-long-chain alpha-carboxyacyl-CoA (R13256, EC 6.4.1.-). Catalysed by acetyl-CoA/propionyl-CoA/long-chain acyl-CoA carboxylase, biotin carboxylase, biotin carboxyl carrier protein: N1037_20135.
  (2R)-3-Sulfolactate <=> 3-Sulfopyruvate. (2R)-3-Sulfolactate + NAD+ <=> 3-Sulfopyruvate + NADH + H+ (R07136, EC 1.1.1.37). Catalysed by malate dehydrogenase: mdh.
  3-Sulfopyruvate <=> Sulfoacetaldehyde. 3-Sulfopyruvate <=> Sulfoacetaldehyde + CO2 (R05774, EC 4.1.1.79). Catalysed by sulfopyruvate decarboxylase subunit alpha: N1037_05560; sulfopyruvate decarboxylase subunit beta: comE (N1037_05565).
  3-Oxopropanoate <=> Acetyl-CoA. 3-Oxopropanoate + CoA + NAD+ <=> Acetyl-CoA + CO2 + NADH + H+ (R00705, EC 1.2.1.18, 1.2.1.27). Catalysed by malonate-semialdehyde dehydrogenase (acetylating) / methylmalonate-semialdehyde dehydrogenase: N1037_12715.
  3-Oxopropanoate <=> Acetyl-CoA. 3-Oxopropanoate + CoA + NADP+ <=> Acetyl-CoA + CO2 + NADPH + H+ (R00706, EC 1.2.1.18). Catalysed by malonate-semialdehyde dehydrogenase (acetylating) / methylmalonate-semialdehyde dehydrogenase: N1037_12715.
  O-Phospho-L-homoserine <=> L-Threonine. O-Phospho-L-homoserine + H2O <=> L-Threonine + Orthophosphate (R01466, EC 4.2.3.1). Catalysed by threonine synthase: thrC (N1037_06900).
  Reduced FMN <=> FMN. Reduced FMN + NAD+ <=> FMN + NADH + H+ (R05705, EC 1.5.1.36). Catalysed by flavin-dependent trigonelline monooxygenase, reductase component: N1037_01755.
  Cyclohexane-1-carbonyl-CoA <=> Cyclohex-1-ene-1-carbonyl-CoA. Cyclohexane-1-carbonyl-CoA + Acceptor <=> Cyclohex-1-ene-1-carbonyl-CoA + Reduced acceptor (R05619, EC 1.3.-.-). Catalysed by cyclohexanecarboxyl-CoA dehydrogenase: N1037_20215.
  2-Hydroxycyclohexane-1-carbonyl-CoA <=> 2-Oxocyclohexane-1-carbonyl-CoA. 2-Hydroxycyclohexane-1-carbonyl-CoA + NAD+ <=> 2-Oxocyclohexane-1-carbonyl-CoA + NADH + H+ (R05582, EC 1.1.1.-). Catalysed by 2-hydroxycyclohexanecarboxyl-CoA dehydrogenase: N1037_20185.

The pathway described above: Metabolic pathways - Phaeobacter sp. G2
KEGG pathway phae01100
